Xylene degradation in Bacillus cellulosilyticus (strain ATCC 21833 / DSM 2522 / FERM P-1141 / JCM 9156 / N-4)
Subsystem of Path2Models BMID000000141870, a genome-scale metabolic model of Bacillus cellulosilyticus (strain ATCC 21833 / DSM 2522 / FERM P-1141 / JCM 9156 / N-4). It holds 4 reactions and 5 genes.
The model assigns no subsystems; reactions are grouped by the KEGG pathway of their KEGG reaction, so a group may be only a fragment of its pathway. Arrows are two-way because the pipeline did not curate directions.

1. acetaldehyde:NAD+ oxidoreductase (CoA-acetylating), EC 1.2.1.10
   H(+) + NADH(2-) + acetyl-CoA(4-) <-> CoA + acetaldehyde + NAD(+)  (intracellular)
   Genes: Bcell_1976 or MetaCyc_GHTT_829_MONOMER or MetaCyc_GHTT_1410_MONOMER or MetaCyc_GHTT_3444_MONOMER

2. 2-Hydroxy-5-methyl-cis,cis-muconate 2-Oxo-5-methyl-cis-muconate isomerase, EC 5.3.2.-
   2-Hydroxy-5-methyl-cis,cis-muconate <-> 5-methyl-2-oxo-3-hexene-1,6-dioate  (intracellular)
   Genes: Bcell_4128

3. R05297, EC 4.2.1.132, 4.2.1.80
   2-Hydroxy-cis-hex-2,4-dienoate + H2O <-> 4-hydroxy-2-oxohexanoate  (intracellular)

4. R05298, EC 4.1.3.-, 4.1.3.39
   pyruvate + propanal <-> 4-hydroxy-2-oxohexanoate  (intracellular)

Genes: Bcell_1976, MetaCyc_GHTT_829_MONOMER, MetaCyc_GHTT_1410_MONOMER, MetaCyc_GHTT_3444_MONOMER, Bcell_4128